Path2Models BMID000000141579: Biosynthesis of vancomycin group antibiotics
Organism: Pseudomonas entomophila (strain L48)
1 reaction and 4 genes.
The model assigns no subsystems; reactions are grouped by the KEGG pathway of their KEGG reaction, so a group may be only a fragment of its pathway. Arrows are two-way because the pipeline did not curate directions.

- H2O + dTDP-4-dehydro-6-deoxy-alpha-D-glucose ⇌ dTDP-alpha-D-glucose in the intracellular. dTDPglucose 4,6-hydro-lyase (EC 4.2.1.46), encoded by rfbB [PSEEN0253] or rfbB [PSEEN4745] or MetaCyc_GJB8_1414_MONOMER or MetaCyc_GJB8_228_MONOMER or MetaCyc_GJB8_4510_MONOMER. KEGG R06513.